The Consensus Genome-Scale Metabolic Model of Yeast (cumbof/muODE): Glycerolipid metabolism (part 3 of 3)
Organism: Saccharomyces cerevisiae S288C
364 reactions and 29 genes.

reaction | equation | compartment | EC | gene rule | PMID
PC phospholipase A2 (1-16:1, 2-18:1), lipid particle | H2O + phosphatidylcholine (1-16:1, 2-18:1) → H+ + oleate + 1-acylglycerophosphocholine (16:1) | lipid particle | 3.1.1.3 | TGL4 | 22345606
PC phospholipase A2 (1-18:0, 2-18:1), lipid particle | H2O + phosphatidylcholine (1-18:0, 2-18:1) → H+ + oleate + 1-acylglycerophosphocholine (18:0) | lipid particle | 3.1.1.3 | TGL4 | 22345606
PC phospholipase A2 (1-18:1, 2-18:1), lipid particle | H2O + phosphatidylcholine (1-18:1, 2-18:1) → H+ + oleate + 1-acylglycerophosphocholine (18:1) | lipid particle | 3.1.1.3 | TGL4 | 22345606
PE phospholipase A2 (1-16:0, 2-16:1), lipid particle | H2O + phosphatidylethanolamine (1-16:0, 2-16:1) → H+ + palmitoleate + 1-acylglycerophosphoethanolamine (16:0) | lipid particle | 3.1.1.3 | TGL4 | 22345606
lysoPE (1-16:0) oleoyl-CoA acyltransferase, lipid particle | oleoyl-CoA + 1-acylglycerophosphoethanolamine (16:0) → CoA + phosphatidylethanolamine (1-16:0, 2-18:1) | lipid particle | 3.1.1.3 | TGL3 | 20016004
PE phospholipase A2 (1-16:0, 2-18:1), lipid particle | H2O + phosphatidylethanolamine (1-16:0, 2-18:1) → H+ + oleate + 1-acylglycerophosphoethanolamine (16:0) | lipid particle | 3.1.1.3 | TGL4 | 22345606
PE phospholipase A2 (1-16:1, 2-16:1), lipid particle | H2O + phosphatidylethanolamine (1-16:1, 2-16:1) → H+ + palmitoleate + 1-acylglycerophosphoethanolamine (16:1) | lipid particle | 3.1.1.3 | TGL4 | 22345606
lysoPE (1-16:1) oleoyl-CoA acyltransferase, lipid particle | oleoyl-CoA + 1-acylglycerophosphoethanolamine (16:1) → CoA + phosphatidylethanolamine (1-16:1, 2-18:1) | lipid particle | 3.1.1.3 | TGL3 | 20016004
PE phospholipase A2 (1-16:1, 2-18:1), lipid particle | H2O + phosphatidylethanolamine (1-16:1, 2-18:1) → H+ + oleate + 1-acylglycerophosphoethanolamine (16:1) | lipid particle | 3.1.1.3 | TGL4 | 22345606
PE phospholipase A2 (1-18:0, 2-16:1), lipid particle | H2O + phosphatidylethanolamine (1-18:0, 2-16:1) → H+ + palmitoleate + 1-acylglycerophosphoethanolamine (18:0) | lipid particle | 3.1.1.3 | TGL4 | 22345606
lysoPE (1-18:0) oleoyl-CoA acyltransferase, lipid particle | oleoyl-CoA + 1-acylglycerophosphoethanolamine (18:0) → CoA + phosphatidylethanolamine (1-18:0, 2-18:1) | lipid particle | 3.1.1.3 | TGL3 | 20016004
PE phospholipase A2 (1-18:0, 2-18:1), lipid particle | H2O + phosphatidylethanolamine (1-18:0, 2-18:1) → H+ + oleate + 1-acylglycerophosphoethanolamine (18:0) | lipid particle | 3.1.1.3 | TGL4 | 22345606
PE phospholipase A2 (1-18:1, 2-16:1), lipid particle | H2O + phosphatidylethanolamine (1-18:1, 2-16:1) → H+ + palmitoleate + 1-acylglycerophosphoethanolamine (18:1) | lipid particle | 3.1.1.3 | TGL4 | 22345606
lysoPE (1-18:1) oleoyl-CoA acyltransferase, lipid particle | oleoyl-CoA + 1-acylglycerophosphoethanolamine (18:1) → CoA + phosphatidylethanolamine (1-18:1, 2-18:1) | lipid particle | 3.1.1.3 | TGL3 | 20016004
PE phospholipase A2 (1-18:1, 2-18:1), lipid particle | H2O + phosphatidylethanolamine (1-18:1, 2-18:1) → H+ + oleate + 1-acylglycerophosphoethanolamine (18:1) | lipid particle | 3.1.1.3 | TGL4 | 22345606
D-Glyceraldehyde:NAD+ oxidoreductase | D-glyceraldehyde + H2O + NAD ⇌ 2 H+ + NADH + D-Glycerate | cytoplasm | 1.2.1.3 | HFD1 | -
Glycerol-2-phosphate phosphohydrolase | H2O + glycerol 2-phosphate(2-) → glycerol + phosphate | cytoplasm | 3.1.3.19 | - | -
glycerol-1-phosphate phosphohydrolase | H2O + glycerol 1-phosphate → glycerol + phosphate | cytoplasm | - | GPP1 or GPP2 | -
PA phosphatase (1-16:0, 2-16:1), vacuolar membrane | phosphatidate (1-16:0, 2-16:1) + H2O → phosphate + diglyceride (1-16:0, 2-16:1) + 2 H+ | vacuolar membrane | 3.1.3.4, 3.1.3.81 | DPP1 | 22345606
PA phosphatase (1-16:0, 2-18:1), vacuolar membrane | H2O + phosphatidate (1-16:0, 2-18:1) → phosphate + diglyceride (1-16:0, 2-18:1) + 2 H+ | vacuolar membrane | 3.1.3.4, 3.1.3.81 | DPP1 | 22345606
PA phosphatase (1-16:1, 2-16:1), vacuolar membrane | H2O + phosphatidate (1-16:1, 2-16:1) → phosphate + diglyceride (1-16:1, 2-16:1) + 2 H+ | vacuolar membrane | 3.1.3.4, 3.1.3.81 | DPP1 | 22345606
PA phosphatase (1-16:1, 2-18:1), vacuolar membrane | H2O + phosphatidate (1-16:1, 2-18:1) → phosphate + diglyceride (1-16:1, 2-18:1) + 2 H+ | vacuolar membrane | 3.1.3.4, 3.1.3.81 | DPP1 | 22345606
PA phosphatase (1-18:0, 2-16:1), vacuolar membrane | H2O + phosphatidate (1-18:0, 2-16:1) → phosphate + diglyceride (1-18:0, 2-16:1) + 2 H+ | vacuolar membrane | 3.1.3.4, 3.1.3.81 | DPP1 | 22345606
PA phosphatase (1-18:0, 2-18:1), vacuolar membrane | H2O + phosphatidate (1-18:0, 2-18:1) → phosphate + diglyceride (1-18:0, 2-18:1) + 2 H+ | vacuolar membrane | 3.1.3.4, 3.1.3.81 | DPP1 | 22345606
PA phosphatase (1-18:1, 2-16:1), vacuolar membrane | H2O + phosphatidate (1-18:1, 2-16:1) → phosphate + diglyceride (1-18:1, 2-16:1) + 2 H+ | vacuolar membrane | 3.1.3.4, 3.1.3.81 | DPP1 | 22345606
PA phosphatase (1-18:1, 2-18:1), vacuolar membrane | H2O + phosphatidate (1-18:1, 2-18:1) → phosphate + diglyceride (1-18:1, 2-18:1) + 2 H+ | vacuolar membrane | 3.1.3.4, 3.1.3.81 | DPP1 | 22345606
PA phosphatase (1-16:0, 2-16:1), Golgi membrane | phosphatidate (1-16:0, 2-16:1) + H2O → phosphate + diglyceride (1-16:0, 2-16:1) + 2 H+ | Golgi membrane | 3.1.3.-, 3.1.3.4 | LPP1 | 22345606
PA phosphatase (1-16:0, 2-18:1), Golgi membrane | H2O + phosphatidate (1-16:0, 2-18:1) → phosphate + diglyceride (1-16:0, 2-18:1) + 2 H+ | Golgi membrane | 3.1.3.-, 3.1.3.4 | LPP1 | 22345606
PA phosphatase (1-16:1, 2-16:1), Golgi membrane | H2O + phosphatidate (1-16:1, 2-16:1) → phosphate + diglyceride (1-16:1, 2-16:1) + 2 H+ | Golgi membrane | 3.1.3.-, 3.1.3.4 | LPP1 | 22345606
PA phosphatase (1-16:1, 2-18:1), Golgi membrane | H2O + phosphatidate (1-16:1, 2-18:1) → phosphate + diglyceride (1-16:1, 2-18:1) + 2 H+ | Golgi membrane | 3.1.3.-, 3.1.3.4 | LPP1 | 22345606
PA phosphatase (1-18:0, 2-16:1), Golgi membrane | H2O + phosphatidate (1-18:0, 2-16:1) → phosphate + diglyceride (1-18:0, 2-16:1) + 2 H+ | Golgi membrane | 3.1.3.-, 3.1.3.4 | LPP1 | 22345606
PA phosphatase (1-18:0, 2-18:1), Golgi membrane | H2O + phosphatidate (1-18:0, 2-18:1) → phosphate + diglyceride (1-18:0, 2-18:1) + 2 H+ | Golgi membrane | 3.1.3.-, 3.1.3.4 | LPP1 | 22345606
PA phosphatase (1-18:1, 2-16:1), Golgi membrane | H2O + phosphatidate (1-18:1, 2-16:1) → phosphate + diglyceride (1-18:1, 2-16:1) + 2 H+ | Golgi membrane | 3.1.3.-, 3.1.3.4 | LPP1 | 22345606
PA phosphatase (1-18:1, 2-18:1), Golgi membrane | H2O + phosphatidate (1-18:1, 2-18:1) → phosphate + diglyceride (1-18:1, 2-18:1) + 2 H+ | Golgi membrane | 3.1.3.-, 3.1.3.4 | LPP1 | 22345606
diacylglycerol acyltransferase (1-16:0, 2-16:1, 3-16:0), lipid particle | palmitoyl-CoA + diglyceride (1-16:0, 2-16:1) → CoA + triglyceride (1-16:0, 2-16:1, 3-16:0) | lipid particle | 2.3.1.20, 2.3.1.22 | DGA1 | 22345606
TAG lipase (1-16:0, 2-16:1, 3-16:0), lipid particle | triglyceride (1-16:0, 2-16:1, 3-16:0) + H2O → H+ + palmitate + diglyceride (1-16:0, 2-16:1) | lipid particle | 3.1.1.-, 3.1.1.3 | LDH1 or TGL4 or TGL3 or TGL5 or ATG15 | 22345606
diacylglycerol acyltransferase (1-16:0, 2-16:1, 3-16:1), lipid particle | palmitoleoyl-CoA(4-) + diglyceride (1-16:0, 2-16:1) → CoA + triglyceride (1-16:0, 2-16:1, 3-16:1) | lipid particle | 2.3.1.20, 2.3.1.22 | DGA1 | 22345606
TAG lipase (1-16:0, 2-16:1, 3-16:1), lipid particle | triglyceride (1-16:0, 2-16:1, 3-16:1) + H2O → H+ + palmitoleate + diglyceride (1-16:0, 2-16:1) | lipid particle | 3.1.1.-, 3.1.1.3 | LDH1 or TGL4 or TGL3 or TGL5 | 22345606
diacylglycerol acyltransferase (1-16:0, 2-16:1, 3-18:0), lipid particle | stearoyl-CoA + diglyceride (1-16:0, 2-16:1) → CoA + triglyceride (1-16:0, 2-16:1, 3-18:0) | lipid particle | 2.3.1.20, 2.3.1.22 | DGA1 | 22345606
TAG lipase (1-16:0, 2-16:1, 3-18:0), lipid particle | triglyceride (1-16:0, 2-16:1, 3-18:0) + H2O → H+ + stearate + diglyceride (1-16:0, 2-16:1) | lipid particle | 3.1.1.-, 3.1.1.3 | LDH1 or TGL4 or TGL3 or TGL5 | 22345606
diacylglycerol acyltransferase (1-16:0, 2-16:1, 3-18:1), lipid particle | oleoyl-CoA + diglyceride (1-16:0, 2-16:1) → CoA + triglyceride (1-16:0, 2-16:1, 3-18:1) | lipid particle | 2.3.1.20, 2.3.1.22 | DGA1 | 22345606
TAG lipase (1-16:0, 2-16:1, 3-18:1), lipid particle | triglyceride (1-16:0, 2-16:1, 3-18:1) + H2O → H+ + oleate + diglyceride (1-16:0, 2-16:1) | lipid particle | 3.1.1.-, 3.1.1.3 | LDH1 or TGL4 or TGL3 or TGL5 | 22345606
DAG lipase (1-16:0, 2-16:1), lipid particle | diglyceride (1-16:0, 2-16:1) + H2O → H+ + palmitoleate + 1-monoglyceride (16:0) | lipid particle | 3.1.1.3 | TGL3 | 22345606
MAG lipase (1-16:0), lipid particle | H2O + 1-monoglyceride (16:0) → H+ + palmitate + glycerol | lipid particle | 3.1.1.23 | YJU3 | 22345606
diacylglycerol acyltransferase (1-16:0, 2-18:1, 3-16:0), lipid particle | palmitoyl-CoA + diglyceride (1-16:0, 2-18:1) → CoA + triglyceride (1-16:0, 2-18:1, 3-16:0) | lipid particle | 2.3.1.20, 2.3.1.22 | DGA1 | 22345606
TAG lipase (1-16:0, 2-18:1, 3-16:0), lipid particle | triglyceride (1-16:0, 2-18:1, 3-16:0) + H2O → H+ + palmitate + diglyceride (1-16:0, 2-18:1) | lipid particle | 3.1.1.-, 3.1.1.3 | LDH1 or TGL4 or TGL3 or TGL5 | 22345606
diacylglycerol acyltransferase (1-16:0, 2-18:1, 3-16:1), lipid particle | palmitoleoyl-CoA(4-) + diglyceride (1-16:0, 2-18:1) → CoA + triglyceride (1-16:0, 2-18:1, 3-16:1) | lipid particle | 2.3.1.20, 2.3.1.22 | DGA1 | 22345606
TAG lipase (1-16:0, 2-18:1, 3-16:1), lipid particle | triglyceride (1-16:0, 2-18:1, 3-16:1) + H2O → H+ + palmitoleate + diglyceride (1-16:0, 2-18:1) | lipid particle | 3.1.1.-, 3.1.1.3 | LDH1 or TGL4 or TGL3 or TGL5 | 22345606
diacylglycerol acyltransferase (1-16:0, 2-18:1, 3-18:0), lipid particle | stearoyl-CoA + diglyceride (1-16:0, 2-18:1) → CoA + triglyceride (1-16:0, 2-18:1, 3-18:0) | lipid particle | 2.3.1.20, 2.3.1.22 | DGA1 | 22345606
TAG lipase (1-16:0, 2-18:1, 3-18:0), lipid particle | triglyceride (1-16:0, 2-18:1, 3-18:0) + H2O → H+ + stearate + diglyceride (1-16:0, 2-18:1) | lipid particle | 3.1.1.-, 3.1.1.3 | LDH1 or TGL4 or TGL3 or TGL5 | 22345606
diacylglycerol acyltransferase (1-16:0, 2-18:1, 3-18:1), lipid particle | oleoyl-CoA + diglyceride (1-16:0, 2-18:1) → CoA + triglyceride (1-16:0, 2-18:1, 3-18:1) | lipid particle | 2.3.1.20, 2.3.1.22 | DGA1 | 22345606
TAG lipase (1-16:0, 2-18:1, 3-18:1), lipid particle | triglyceride (1-16:0, 2-18:1, 3-18:1) + H2O → H+ + oleate + diglyceride (1-16:0, 2-18:1) | lipid particle | 3.1.1.-, 3.1.1.3 | LDH1 or TGL4 or TGL3 or TGL5 | 22345606
DAG lipase (1-16:0, 2-18:1), lipid particle | diglyceride (1-16:0, 2-18:1) + H2O → H+ + oleate + 1-monoglyceride (16:0) | lipid particle | 3.1.1.3 | TGL3 | 22345606
diacylglycerol acyltransferase (1-16:1, 2-16:1, 3-16:0), lipid particle | palmitoyl-CoA + diglyceride (1-16:1, 2-16:1) → CoA + triglyceride (1-16:1, 2-16:1, 3-16:0) | lipid particle | 2.3.1.20, 2.3.1.22 | DGA1 | 22345606
TAG lipase (1-16:1, 2-16:1, 3-16:0), lipid particle | triglyceride (1-16:1, 2-16:1, 3-16:0) + H2O → H+ + palmitate + diglyceride (1-16:1, 2-16:1) | lipid particle | 3.1.1.-, 3.1.1.3 | LDH1 or TGL4 or TGL3 or TGL5 | 22345606
diacylglycerol acyltransferase (1-16:1, 2-16:1, 3-16:1), lipid particle | palmitoleoyl-CoA(4-) + diglyceride (1-16:1, 2-16:1) → CoA + triglyceride (1-16:1, 2-16:1, 3-16:1) | lipid particle | 2.3.1.20, 2.3.1.22 | DGA1 | 22345606
TAG lipase (1-16:1, 2-16:1, 3-16:1), lipid particle | triglyceride (1-16:1, 2-16:1, 3-16:1) + H2O → H+ + palmitoleate + diglyceride (1-16:1, 2-16:1) | lipid particle | 3.1.1.-, 3.1.1.3 | LDH1 or TGL4 or TGL3 or TGL5 | 22345606
diacylglycerol acyltransferase (1-16:1, 2-16:1, 3-18:0), lipid particle | stearoyl-CoA + diglyceride (1-16:1, 2-16:1) → CoA + triglyceride (1-16:1, 2-16:1, 3-18:0) | lipid particle | 2.3.1.20, 2.3.1.22 | DGA1 | 22345606
TAG lipase (1-16:1, 2-16:1, 3-18:0), lipid particle | triglyceride (1-16:1, 2-16:1, 3-18:0) + H2O → H+ + stearate + diglyceride (1-16:1, 2-16:1) | lipid particle | 3.1.1.-, 3.1.1.3 | LDH1 or TGL4 or TGL3 or TGL5 | 22345606
diacylglycerol acyltransferase (1-16:1, 2-16:1, 3-18:1), lipid particle | oleoyl-CoA + diglyceride (1-16:1, 2-16:1) → CoA + triglyceride (1-16:1, 2-16:1, 3-18:1) | lipid particle | 2.3.1.20, 2.3.1.22 | DGA1 | 22345606
TAG lipase (1-16:1, 2-16:1, 3-18:1), lipid particle | triglyceride (1-16:1, 2-16:1, 3-18:1) + H2O → H+ + oleate + diglyceride (1-16:1, 2-16:1) | lipid particle | 3.1.1.-, 3.1.1.3 | LDH1 or TGL4 or TGL3 or TGL5 | 22345606
DAG lipase (1-16:1, 2-16:1), lipid particle | diglyceride (1-16:1, 2-16:1) + H2O → H+ + palmitoleate + 1-monoglyceride (16:1) | lipid particle | 3.1.1.3 | ATG15 or TGL3 | 22345606
MAG lipase (1-16:1), lipid particle | H2O + 1-monoglyceride (16:1) → H+ + palmitoleate + glycerol | lipid particle | 3.1.1.23 | YJU3 | 22345606
diacylglycerol acyltransferase (1-16:1, 2-18:1, 3-16:0), lipid particle | palmitoyl-CoA + diglyceride (1-16:1, 2-18:1) → CoA + triglyceride (1-16:1, 2-18:1, 3-16:0) | lipid particle | 2.3.1.20, 2.3.1.22 | DGA1 | 22345606
TAG lipase (1-16:1, 2-18:1, 3-16:0), lipid particle | triglyceride (1-16:1, 2-18:1, 3-16:0) + H2O → H+ + palmitate + diglyceride (1-16:1, 2-18:1) | lipid particle | 3.1.1.-, 3.1.1.3 | LDH1 or TGL4 or TGL3 or TGL5 | 22345606
diacylglycerol acyltransferase (1-16:1, 2-18:1, 3-16:1), lipid particle | palmitoleoyl-CoA(4-) + diglyceride (1-16:1, 2-18:1) → CoA + triglyceride (1-16:1, 2-18:1, 3-16:1) | lipid particle | 2.3.1.20, 2.3.1.22 | DGA1 | 22345606
TAG lipase (1-16:1, 2-18:1, 3-16:1), lipid particle | triglyceride (1-16:1, 2-18:1, 3-16:1) + H2O → H+ + palmitoleate + diglyceride (1-16:1, 2-18:1) | lipid particle | 3.1.1.-, 3.1.1.3 | LDH1 or TGL4 or TGL3 or TGL5 | 22345606
diacylglycerol acyltransferase (1-16:1, 2-18:1, 3-18:0), lipid particle | stearoyl-CoA + diglyceride (1-16:1, 2-18:1) → CoA + triglyceride (1-16:1, 2-18:1, 3-18:0) | lipid particle | 2.3.1.20, 2.3.1.22 | DGA1 | 22345606
TAG lipase (1-16:1, 2-18:1, 3-18:0), lipid particle | triglyceride (1-16:1, 2-18:1, 3-18:0) + H2O → H+ + stearate + diglyceride (1-16:1, 2-18:1) | lipid particle | 3.1.1.-, 3.1.1.3 | LDH1 or TGL4 or TGL3 or TGL5 | 22345606
diacylglycerol acyltransferase (1-16:1, 2-18:1, 3-18:1), lipid particle | oleoyl-CoA + diglyceride (1-16:1, 2-18:1) → CoA + triglyceride (1-16:1, 2-18:1, 3-18:1) | lipid particle | 2.3.1.20, 2.3.1.22 | DGA1 | 22345606
TAG lipase (1-16:1, 2-18:1, 3-18:1), lipid particle | triglyceride (1-16:1, 2-18:1, 3-18:1) + H2O → H+ + oleate + diglyceride (1-16:1, 2-18:1) | lipid particle | 3.1.1.-, 3.1.1.3 | LDH1 or TGL4 or TGL3 or TGL5 | 22345606
DAG lipase (1-16:1, 2-18:1), lipid particle | diglyceride (1-16:1, 2-18:1) + H2O → H+ + oleate + 1-monoglyceride (16:1) | lipid particle | 3.1.1.3 | TGL3 | 22345606
diacylglycerol acyltransferase (1-18:0, 2-16:1, 3-16:0), lipid particle | palmitoyl-CoA + diglyceride (1-18:0, 2-16:1) → CoA + triglyceride (1-18:0, 2-16:1, 3-16:0) | lipid particle | 2.3.1.20, 2.3.1.22 | DGA1 | 22345606
TAG lipase (1-18:0, 2-16:1, 3-16:0), lipid particle | triglyceride (1-18:0, 2-16:1, 3-16:0) + H2O → H+ + palmitate + diglyceride (1-18:0, 2-16:1) | lipid particle | 3.1.1.-, 3.1.1.3 | LDH1 or TGL4 or TGL3 or TGL5 | 22345606
diacylglycerol acyltransferase (1-18:0, 2-16:1, 3-16:1), lipid particle | palmitoleoyl-CoA(4-) + diglyceride (1-18:0, 2-16:1) → CoA + triglyceride (1-18:0, 2-16:1, 3-16:1) | lipid particle | 2.3.1.20, 2.3.1.22 | DGA1 | 22345606
TAG lipase (1-18:0, 2-16:1, 3-16:1), lipid particle | triglyceride (1-18:0, 2-16:1, 3-16:1) + H2O → H+ + palmitoleate + diglyceride (1-18:0, 2-16:1) | lipid particle | 3.1.1.-, 3.1.1.3 | LDH1 or TGL4 or TGL3 or TGL5 | 22345606
diacylglycerol acyltransferase (1-18:0, 2-16:1, 3-18:0), lipid particle | stearoyl-CoA + diglyceride (1-18:0, 2-16:1) → CoA + triglyceride (1-18:0, 2-16:1, 3-18:0) | lipid particle | 2.3.1.20, 2.3.1.22 | DGA1 | 22345606
TAG lipase (1-18:0, 2-16:1, 3-18:0), lipid particle | triglyceride (1-18:0, 2-16:1, 3-18:0) + H2O → H+ + stearate + diglyceride (1-18:0, 2-16:1) | lipid particle | 3.1.1.-, 3.1.1.3 | LDH1 or TGL4 or TGL3 or TGL5 | 22345606
diacylglycerol acyltransferase (1-18:0, 2-16:1, 3-18:1), lipid particle | oleoyl-CoA + diglyceride (1-18:0, 2-16:1) → CoA + triglyceride (1-18:0, 2-16:1, 3-18:1) | lipid particle | 2.3.1.20, 2.3.1.22 | DGA1 | 22345606
TAG lipase (1-18:0, 2-16:1, 3-18:1), lipid particle | triglyceride (1-18:0, 2-16:1, 3-18:1) + H2O → H+ + oleate + diglyceride (1-18:0, 2-16:1) | lipid particle | 3.1.1.-, 3.1.1.3 | LDH1 or TGL4 or TGL3 or TGL5 | 22345606
DAG lipase (1-18:0, 2-16:1), lipid particle | diglyceride (1-18:0, 2-16:1) + H2O → H+ + palmitoleate + 1-monoglyceride (18:0) | lipid particle | 3.1.1.3 | TGL3 | 22345606
MAG lipase (1-18:0), lipid particle | H2O + 1-monoglyceride (18:0) → H+ + stearate + glycerol | lipid particle | 3.1.1.23 | YJU3 | 22345606
diacylglycerol acyltransferase (1-18:0, 2-18:1, 3-16:0), lipid particle | palmitoyl-CoA + diglyceride (1-18:0, 2-18:1) → CoA + triglyceride (1-18:0, 2-18:1, 3-16:0) | lipid particle | 2.3.1.20, 2.3.1.22 | DGA1 | 22345606
TAG lipase (1-18:0, 2-18:1, 3-16:0), lipid particle | triglyceride (1-18:0, 2-18:1, 3-16:0) + H2O → H+ + palmitate + diglyceride (1-18:0, 2-18:1) | lipid particle | 3.1.1.-, 3.1.1.3 | LDH1 or TGL4 or TGL3 or TGL5 | 22345606
diacylglycerol acyltransferase (1-18:0, 2-18:1, 3-16:1), lipid particle | palmitoleoyl-CoA(4-) + diglyceride (1-18:0, 2-18:1) → CoA + triglyceride (1-18:0, 2-18:1, 3-16:1) | lipid particle | 2.3.1.20, 2.3.1.22 | DGA1 | 22345606
TAG lipase (1-18:0, 2-18:1, 3-16:1), lipid particle | triglyceride (1-18:0, 2-18:1, 3-16:1) + H2O → H+ + palmitoleate + diglyceride (1-18:0, 2-18:1) | lipid particle | 3.1.1.-, 3.1.1.3 | LDH1 or TGL4 or TGL3 or TGL5 | 22345606
diacylglycerol acyltransferase (1-18:0, 2-18:1, 3-18:0), lipid particle | stearoyl-CoA + diglyceride (1-18:0, 2-18:1) → CoA + triglyceride (1-18:0, 2-18:1, 3-18:0) | lipid particle | 2.3.1.20, 2.3.1.22 | DGA1 | 22345606
TAG lipase (1-18:0, 2-18:1, 3-18:0), lipid particle | triglyceride (1-18:0, 2-18:1, 3-18:0) + H2O → H+ + stearate + diglyceride (1-18:0, 2-18:1) | lipid particle | 3.1.1.-, 3.1.1.3 | LDH1 or TGL4 or TGL3 or TGL5 | 22345606
diacylglycerol acyltransferase (1-18:0, 2-18:1, 3-18:1), lipid particle | oleoyl-CoA + diglyceride (1-18:0, 2-18:1) → CoA + triglyceride (1-18:0, 2-18:1, 3-18:1) | lipid particle | 2.3.1.20, 2.3.1.22 | DGA1 | 22345606
TAG lipase (1-18:0, 2-18:1, 3-18:1), lipid particle | triglyceride (1-18:0, 2-18:1, 3-18:1) + H2O → H+ + oleate + diglyceride (1-18:0, 2-18:1) | lipid particle | 3.1.1.-, 3.1.1.3 | LDH1 or TGL4 or TGL3 or TGL5 | 22345606
DAG lipase (1-18:0, 2-18:1), lipid particle | diglyceride (1-18:0, 2-18:1) + H2O → H+ + oleate + 1-monoglyceride (18:0) | lipid particle | 3.1.1.3 | TGL3 | 22345606
diacylglycerol acyltransferase (1-18:1, 2-16:1, 3-16:0), lipid particle | palmitoyl-CoA + diglyceride (1-18:1, 2-16:1) → CoA + triglyceride (1-18:1, 2-16:1, 3-16:0) | lipid particle | 2.3.1.20, 2.3.1.22 | DGA1 | 22345606
TAG lipase (1-18:1, 2-16:1, 3-16:0), lipid particle | triglyceride (1-18:1, 2-16:1, 3-16:0) + H2O → H+ + palmitate + diglyceride (1-18:1, 2-16:1) | lipid particle | 3.1.1.-, 3.1.1.3 | LDH1 or TGL4 or TGL3 or TGL5 | 22345606
diacylglycerol acyltransferase (1-18:1, 2-16:1, 3-16:1), lipid particle | palmitoleoyl-CoA(4-) + diglyceride (1-18:1, 2-16:1) → CoA + triglyceride (1-18:1, 2-16:1, 3-16:1) | lipid particle | 2.3.1.20, 2.3.1.22 | DGA1 | 22345606
TAG lipase (1-18:1, 2-16:1, 3-16:1), lipid particle | triglyceride (1-18:1, 2-16:1, 3-16:1) + H2O → H+ + palmitoleate + diglyceride (1-18:1, 2-16:1) | lipid particle | 3.1.1.-, 3.1.1.3 | LDH1 or TGL4 or TGL3 or TGL5 | 22345606
diacylglycerol acyltransferase (1-18:1, 2-16:1, 3-18:0), lipid particle | stearoyl-CoA + diglyceride (1-18:1, 2-16:1) → CoA + triglyceride (1-18:1, 2-16:1, 3-18:0) | lipid particle | 2.3.1.20, 2.3.1.22 | DGA1 | 22345606
TAG lipase (1-18:1, 2-16:1, 3-18:0), lipid particle | triglyceride (1-18:1, 2-16:1, 3-18:0) + H2O → H+ + stearate + diglyceride (1-18:1, 2-16:1) | lipid particle | 3.1.1.-, 3.1.1.3 | LDH1 or TGL4 or TGL3 or TGL5 | 22345606
diacylglycerol acyltransferase (1-18:1, 2-16:1, 3-18:1), lipid particle | oleoyl-CoA + diglyceride (1-18:1, 2-16:1) → CoA + triglyceride (1-18:1, 2-16:1, 3-18:1) | lipid particle | 2.3.1.20, 2.3.1.22 | DGA1 | 22345606
TAG lipase (1-18:1, 2-16:1, 3-18:1), lipid particle | triglyceride (1-18:1, 2-16:1, 3-18:1) + H2O → H+ + oleate + diglyceride (1-18:1, 2-16:1) | lipid particle | 3.1.1.-, 3.1.1.3 | LDH1 or TGL4 or TGL3 or TGL5 | 22345606
DAG lipase (1-18:1, 2-16:1), lipid particle | diglyceride (1-18:1, 2-16:1) + H2O → H+ + palmitoleate + 1-monoglyceride (18:1) | lipid particle | 3.1.1.3 | TGL3 | 22345606
MAG lipase (1-18:1), lipid particle | H2O + 1-monoglyceride (18:1) → H+ + oleate + glycerol | lipid particle | 3.1.1.23 | YJU3 | 22345606
diacylglycerol acyltransferase (1-18:1, 2-18:1, 3-16:0), lipid particle | palmitoyl-CoA + diglyceride (1-18:1, 2-18:1) → CoA + triglyceride (1-18:1, 2-18:1, 3-16:0) | lipid particle | 2.3.1.20, 2.3.1.22 | DGA1 | 22345606
TAG lipase (1-18:1, 2-18:1, 3-16:0), lipid particle | triglyceride (1-18:1, 2-18:1, 3-16:0) + H2O → H+ + palmitate + diglyceride (1-18:1, 2-18:1) | lipid particle | 3.1.1.-, 3.1.1.3 | LDH1 or TGL4 or TGL3 or TGL5 | 22345606
diacylglycerol acyltransferase (1-18:1, 2-18:1, 3-16:1), lipid particle | palmitoleoyl-CoA(4-) + diglyceride (1-18:1, 2-18:1) → CoA + triglyceride (1-18:1, 2-18:1, 3-16:1) | lipid particle | 2.3.1.20, 2.3.1.22 | DGA1 | 22345606
TAG lipase (1-18:1, 2-18:1, 3-16:1), lipid particle | triglyceride (1-18:1, 2-18:1, 3-16:1) + H2O → H+ + palmitoleate + diglyceride (1-18:1, 2-18:1) | lipid particle | 3.1.1.-, 3.1.1.3 | LDH1 or TGL4 or TGL3 or TGL5 | 22345606
diacylglycerol acyltransferase (1-18:1, 2-18:1, 3-18:0), lipid particle | stearoyl-CoA + diglyceride (1-18:1, 2-18:1) → CoA + triglyceride (1-18:1, 2-18:1, 3-18:0) | lipid particle | 2.3.1.20, 2.3.1.22 | DGA1 | 22345606
TAG lipase (1-18:1, 2-18:1, 3-18:0), lipid particle | triglyceride (1-18:1, 2-18:1, 3-18:0) + H2O → H+ + stearate + diglyceride (1-18:1, 2-18:1) | lipid particle | 3.1.1.-, 3.1.1.3 | LDH1 or TGL4 or TGL3 or TGL5 | 22345606
diacylglycerol acyltransferase (1-18:1, 2-18:1, 3-18:1), lipid particle | oleoyl-CoA + diglyceride (1-18:1, 2-18:1) → CoA + triglyceride (1-18:1, 2-18:1, 3-18:1) | lipid particle | 2.3.1.20, 2.3.1.22 | DGA1 | 22345606
TAG lipase (1-18:1, 2-18:1, 3-18:1), lipid particle | triglyceride (1-18:1, 2-18:1, 3-18:1) + H2O → H+ + oleate + diglyceride (1-18:1, 2-18:1) | lipid particle | 3.1.1.-, 3.1.1.3 | LDH1 or TGL4 or TGL3 or TGL5 | 22345606
DAG lipase (1-18:1, 2-18:1), lipid particle | diglyceride (1-18:1, 2-18:1) + H2O → H+ + oleate + 1-monoglyceride (18:1) | lipid particle | 3.1.1.3 | TGL3 | 22345606
DGPP phosphatase (1-16:0, 2-16:1), vacuolar membrane | H2O + 1,2-diacylglycerol 3-diphosphate (1-16:0, 2-16:1) → phosphatidate (1-16:0, 2-16:1) + phosphate + 2 H+ | vacuolar membrane | 3.1.3.4, 3.1.3.81 | DPP1 | 22345606
PA kinase (1-16:0, 2-16:1), vacuolar membrane | phosphatidate (1-16:0, 2-16:1) + H+ + ATP ⇌ ADP + 1,2-diacylglycerol 3-diphosphate (1-16:0, 2-16:1) | vacuolar membrane | - | - | -
DGPP phosphatase (1-16:1, 2-16:1), vacuolar membrane | H2O + 1,2-diacylglycerol 3-diphosphate (1-16:1, 2-16:1) → phosphate + phosphatidate (1-16:1, 2-16:1) + 2 H+ | vacuolar membrane | 3.1.3.4, 3.1.3.81 | DPP1 | 22345606
PA kinase (1-16:1, 2-16:1), vacuolar membrane | phosphatidate (1-16:1, 2-16:1) + H+ + ATP ⇌ ADP + 1,2-diacylglycerol 3-diphosphate (1-16:1, 2-16:1) | vacuolar membrane | - | - | -
DGPP phosphatase (1-18:0, 2-16:1), vacuolar membrane | H2O + 1,2-diacylglycerol 3-diphosphate (1-18:0, 2-16:1) → phosphate + phosphatidate (1-18:0, 2-16:1) + 2 H+ | vacuolar membrane | 3.1.3.4, 3.1.3.81 | DPP1 | 22345606
PA kinase (1-18:0, 2-16:1), vacuolar membrane | phosphatidate (1-18:0, 2-16:1) + H+ + ATP ⇌ ADP + 1,2-diacylglycerol 3-diphosphate (1-18:0, 2-16:1) | vacuolar membrane | - | - | -
DGPP phosphatase (1-18:1, 2-16:1), vacuolar membrane | H2O + 1,2-diacylglycerol 3-diphosphate (1-18:1, 2-16:1) → phosphate + phosphatidate (1-18:1, 2-16:1) + 2 H+ | vacuolar membrane | 3.1.3.4, 3.1.3.81 | DPP1 | 22345606
PA kinase (1-18:1, 2-16:1), vacuolar membrane | phosphatidate (1-18:1, 2-16:1) + H+ + ATP ⇌ ADP + 1,2-diacylglycerol 3-diphosphate (1-18:1, 2-16:1) | vacuolar membrane | - | - | -
DGPP phosphatase (1-16:0, 2-18:1), vacuolar membrane | H2O + 1,2-diacylglycerol 3-diphosphate (1-16:0, 2-18:1) → phosphate + phosphatidate (1-16:0, 2-18:1) + 2 H+ | vacuolar membrane | 3.1.3.4, 3.1.3.81 | DPP1 | 22345606
PA kinase (1-16:0, 2-18:1), vacuolar membrane | phosphatidate (1-16:0, 2-18:1) + H+ + ATP ⇌ ADP + 1,2-diacylglycerol 3-diphosphate (1-16:0, 2-18:1) | vacuolar membrane | - | - | -
DGPP phosphatase (1-16:1, 2-18:1), vacuolar membrane | H2O + 1,2-diacylglycerol 3-diphosphate (1-16:1, 2-18:1) → phosphate + phosphatidate (1-16:1, 2-18:1) + 2 H+ | vacuolar membrane | 3.1.3.4, 3.1.3.81 | DPP1 | 22345606
PA kinase (1-16:1, 2-18:1), vacuolar membrane | phosphatidate (1-16:1, 2-18:1) + H+ + ATP ⇌ ADP + 1,2-diacylglycerol 3-diphosphate (1-16:1, 2-18:1) | vacuolar membrane | - | - | -
DGPP phosphatase (1-18:0, 2-18:1), vacuolar membrane | H2O + 1,2-diacylglycerol 3-diphosphate (1-18:0, 2-18:1) → phosphate + phosphatidate (1-18:0, 2-18:1) + 2 H+ | vacuolar membrane | 3.1.3.4, 3.1.3.81 | DPP1 | 22345606
PA kinase (1-18:0, 2-18:1), vacuolar membrane | phosphatidate (1-18:0, 2-18:1) + H+ + ATP ⇌ ADP + 1,2-diacylglycerol 3-diphosphate (1-18:0, 2-18:1) | vacuolar membrane | - | - | -
DGPP phosphatase (1-18:1, 2-18:1), vacuolar membrane | H2O + 1,2-diacylglycerol 3-diphosphate (1-18:1, 2-18:1) → phosphate + phosphatidate (1-18:1, 2-18:1) + 2 H+ | vacuolar membrane | 3.1.3.4, 3.1.3.81 | DPP1 | 22345606
PA kinase (1-18:1, 2-18:1), vacuolar membrane | phosphatidate (1-18:1, 2-18:1) + H+ + ATP ⇌ ADP + 1,2-diacylglycerol 3-diphosphate (1-18:1, 2-18:1) | vacuolar membrane | - | - | -
DGPP phosphatase (1-16:0, 2-16:1), Golgi membrane | H2O + 1,2-diacylglycerol 3-diphosphate (1-16:0, 2-16:1) → phosphatidate (1-16:0, 2-16:1) + phosphate + 2 H+ | Golgi membrane | 3.1.3.-, 3.1.3.4 | LPP1 | 22345606
PA kinase (1-16:0, 2-16:1), Golgi membrane | phosphatidate (1-16:0, 2-16:1) + H+ + ATP ⇌ ADP + 1,2-diacylglycerol 3-diphosphate (1-16:0, 2-16:1) | Golgi membrane | - | - | -
DGPP phosphatase (1-16:1, 2-16:1), Golgi membrane | H2O + 1,2-diacylglycerol 3-diphosphate (1-16:1, 2-16:1) → phosphate + phosphatidate (1-16:1, 2-16:1) + 2 H+ | Golgi membrane | 3.1.3.-, 3.1.3.4 | LPP1 | 22345606
PA kinase (1-16:1, 2-16:1), Golgi membrane | phosphatidate (1-16:1, 2-16:1) + H+ + ATP ⇌ ADP + 1,2-diacylglycerol 3-diphosphate (1-16:1, 2-16:1) | Golgi membrane | - | - | -
DGPP phosphatase (1-18:0, 2-16:1), Golgi membrane | H2O + 1,2-diacylglycerol 3-diphosphate (1-18:0, 2-16:1) → phosphate + phosphatidate (1-18:0, 2-16:1) + 2 H+ | Golgi membrane | 3.1.3.-, 3.1.3.4 | LPP1 | 22345606
PA kinase (1-18:0, 2-16:1), Golgi membrane | phosphatidate (1-18:0, 2-16:1) + H+ + ATP ⇌ ADP + 1,2-diacylglycerol 3-diphosphate (1-18:0, 2-16:1) | Golgi membrane | - | - | -
DGPP phosphatase (1-18:1, 2-16:1), Golgi membrane | H2O + 1,2-diacylglycerol 3-diphosphate (1-18:1, 2-16:1) → phosphate + phosphatidate (1-18:1, 2-16:1) + 2 H+ | Golgi membrane | 3.1.3.-, 3.1.3.4 | LPP1 | 22345606
PA kinase (1-18:1, 2-16:1), Golgi membrane | phosphatidate (1-18:1, 2-16:1) + H+ + ATP ⇌ ADP + 1,2-diacylglycerol 3-diphosphate (1-18:1, 2-16:1) | Golgi membrane | - | - | -
DGPP phosphatase (1-16:0, 2-18:1), Golgi membrane | H2O + 1,2-diacylglycerol 3-diphosphate (1-16:0, 2-18:1) → phosphate + phosphatidate (1-16:0, 2-18:1) + 2 H+ | Golgi membrane | 3.1.3.-, 3.1.3.4 | LPP1 | 22345606
PA kinase (1-16:0, 2-18:1), Golgi membrane | phosphatidate (1-16:0, 2-18:1) + H+ + ATP ⇌ ADP + 1,2-diacylglycerol 3-diphosphate (1-16:0, 2-18:1) | Golgi membrane | - | - | -
DGPP phosphatase (1-16:1, 2-18:1), Golgi membrane | H2O + 1,2-diacylglycerol 3-diphosphate (1-16:1, 2-18:1) → phosphate + phosphatidate (1-16:1, 2-18:1) + 2 H+ | Golgi membrane | 3.1.3.-, 3.1.3.4 | LPP1 | 22345606
PA kinase (1-16:1, 2-18:1), Golgi membrane | phosphatidate (1-16:1, 2-18:1) + H+ + ATP ⇌ ADP + 1,2-diacylglycerol 3-diphosphate (1-16:1, 2-18:1) | Golgi membrane | - | - | -
DGPP phosphatase (1-18:0, 2-18:1), Golgi membrane | H2O + 1,2-diacylglycerol 3-diphosphate (1-18:0, 2-18:1) → phosphate + phosphatidate (1-18:0, 2-18:1) + 2 H+ | Golgi membrane | 3.1.3.-, 3.1.3.4 | LPP1 | 22345606
PA kinase (1-18:0, 2-18:1), Golgi membrane | phosphatidate (1-18:0, 2-18:1) + H+ + ATP ⇌ ADP + 1,2-diacylglycerol 3-diphosphate (1-18:0, 2-18:1) | Golgi membrane | - | - | -
DGPP phosphatase (1-18:1, 2-18:1), Golgi membrane | H2O + 1,2-diacylglycerol 3-diphosphate (1-18:1, 2-18:1) → phosphate + phosphatidate (1-18:1, 2-18:1) + 2 H+ | Golgi membrane | 3.1.3.-, 3.1.3.4 | LPP1 | 22345606
PA kinase (1-18:1, 2-18:1), Golgi membrane | phosphatidate (1-18:1, 2-18:1) + H+ + ATP ⇌ ADP + 1,2-diacylglycerol 3-diphosphate (1-18:1, 2-18:1) | Golgi membrane | - | - | -